Glycosphingolipid metabolism in Homo sapiens
Subsystem of blankName (saracardoso/Metabolic_Models), a genome-scale metabolic model of Homo sapiens. It holds 21 reactions and 78 genes.

1. MAR00787, EC 3.2.1.45
   glucosylceramide pool + H2O => ceramide pool + glucose  (lysosome)
   Genes: GBA1 or SAPCD1
   KEGG R01498; MetaNetX MNXR124672 Closed in the default model.

2. MAR00794, EC 3.1.6.2
   dehydroepiandrosterone sulfate + H2O => dehydroepiandrosterone + H+ + sulfate  (cytosol)
   Genes: STS
   KEGG R03404; MetaNetX MNXR104605 Closed in the default model.

3. MAR00797, EC 3.1.4.12
   H2O + SM pool => ceramide pool + H+ + phosphocholine  (lysosome)
   Genes: SMPD3 or SMPD2 or SMPD4 or SMPD1 or ENPP7
   KEGG R02541; MetaNetX MNXR124675 Closed in the default model.

4. MAR00808, EC 3.2.1.52
   globoside + H2O => globotriaosylceramide + N-acetylgalactosamine  (lysosome)
   Genes: HEXB or HEXD or HEXA
   KEGG R05963; MetaNetX MNXR124158

5. MAR00804, EC 3.2.1.52
   globotriaosylceramide + H2O => galactose + LacCer pool  (lysosome)
   Genes: HEXB or HEXD or HEXA
   KEGG R05961; MetaNetX MNXR108717, MNXR124159

6. MAR00832, EC 3.2.1.23
   GM1 + H2O => galactose + GM2  (lysosome)
   Genes: LCT and GLB1L and GLB1 and TMPPE
   KEGG R06010; MetaNetX MNXR124157 Closed in the default model.

7. MAR00835
   GM2 + GM2A => GM2A-GM2  (lysosome)
   Genes: GM2A

8. MAR00836, EC 3.2.1.52
   GM2A-GM2 + H2O => GM2A + GM3 + N-acetylgalactosamine  (lysosome)
   Genes: HEXB or HEXD or HEXA

9. MAR00826, EC 3.2.1.18
   GM3 + H2O => LacCer pool + N-acetylneuraminate  (lysosome)
   Genes: NEU2 or NEU3 or NEU4 or NEU1
   KEGG R05999; MetaNetX MNXR124673

10. MAR00914, EC 3.2.1.46
   H2O + psychosine => galactose + sphingosine  (lysosome)
   Genes: GALC
   Evidence: PMID 8281145
   MetaNetX MNXR103720

11. MAR00919, EC 2.4.1.45
   ceramide pool + UDP-galactose => D-galactosyl-N-acylsphingosine + H+ + UDP  (cytosol)
   Genes: UGT8
   Evidence: PMID 9125199, 423891, 423891, 423891, 9125199, 9125199
   KEGG R01500; MetaNetX MNXR103717

12. MAR00924, EC 2.4.1.-
   D-galactosyl-N-acylsphingosine + UDP-galactose => digalactosylceramide + H+ + UDP  (cytosol)
   Genes: GLT8D1 or B4GALT7 or PIGV or PIGB or POMGNT1 or B4GALT1 or UGGT2 or GALNTL5 or GALNT7 or B4GALT2 or A4GNT or B4GALT6 or PIGZ or GLT8D2 or B4GALT4 or GCNT7 or STT3A or UGGT1 or B4GALNT3 or PIGM or OGT or GBGT1 or B3GNT7 or B4GALT5 or B4GALT3 or B3GALT2 or B3GALNT2 or POGLUT1 or STT3B or B4GALNT2 or MGAT5B or B3GNT2 or B3GALT1 or FUT9 or POFUT3 or QTGAL or B3GNT4 or B3GNT5 or B3GNT8 or B3GNT3 or FUT7 or B4GALNT4 or B3GALT5 or B3GLCT or ALG1L1P or FUT4 or POFUT4 or B3GNT6 or GLT6D1 or MGAT4D or B3GNT9 or ALG1L2
   Evidence: PMID 7930586, 7930586, 7930586
   KEGG R04016; MetaNetX MNXR96196

13. MAR00920, EC 2.4.1.45
   ceramide pool + UDP-galactose => D-galactosyl-N-acylsphingosine + H+ + UDP  (Golgi apparatus)
   Genes: UGT8
   Evidence: PMID 9125199, 423891, 423891, 423891, 9125199, 9125199
   KEGG R01500; MetaNetX MNXR103717 Closed in the default model.

14. MAR00925, EC 2.4.1.-
   D-galactosyl-N-acylsphingosine + UDP-galactose => digalactosylceramide + H+ + UDP  (Golgi apparatus)
   Genes: GLT8D1 or B4GALT7 or PIGV or PIGB or POMGNT1 or B4GALT1 or UGGT2 or GALNTL5 or GALNT7 or B4GALT2 or A4GNT or B4GALT6 or PIGZ or GLT8D2 or B4GALT4 or GCNT7 or STT3A or UGGT1 or B4GALNT3 or PIGM or OGT or GBGT1 or B3GNT7 or B4GALT5 or B4GALT3 or B3GALT2 or B3GALNT2 or POGLUT1 or STT3B or B4GALNT2 or MGAT5B or B3GNT2 or B3GALT1 or FUT9 or POFUT3 or QTGAL or B3GNT4 or B3GNT5 or B3GNT8 or B3GNT3 or FUT7 or B4GALNT4 or B3GALT5 or B3GLCT or ALG1L1P or FUT4 or POFUT4 or B3GNT6 or GLT6D1 or MGAT4D or B3GNT9 or ALG1L2
   Evidence: PMID 7930586, 7930586, 7930586
   KEGG R04016; MetaNetX MNXR96195 Closed in the default model.

15. MAR00921, EC 2.4.1.45
   ceramide pool + UDP-galactose => D-galactosyl-N-acylsphingosine + H+ + UDP  (endoplasmic reticulum)
   Genes: UGT8
   Evidence: PMID 9125199, 423891, 423891, 423891, 9125199, 9125199
   KEGG R01500; MetaNetX MNXR103717

16. MAR00926, EC 2.4.1.-
   glucosylceramide pool + UDP-galactose => H+ + LacCer pool + UDP  (cytosol)
   Genes: GLT8D1 or B4GALT7 or PIGV or PIGB or POMGNT1 or B4GALT1 or UGGT2 or GALNTL5 or GALNT7 or B4GALT2 or A4GNT or B4GALT6 or PIGZ or GLT8D2 or B4GALT4 or GCNT7 or STT3A or UGGT1 or B4GALNT3 or PIGM or OGT or GBGT1 or B3GNT7 or B4GALT5 or B4GALT3 or B3GALT2 or B3GALNT2 or POGLUT1 or STT3B or B4GALNT2 or MGAT5B or B3GNT2 or B3GALT1 or FUT9 or POFUT3 or QTGAL or B3GNT4 or B3GNT5 or B3GNT8 or B3GNT3 or FUT7 or B4GALNT4 or B3GALT5 or B3GLCT or ALG1L1P or FUT4 or POFUT4 or B3GNT6 or GLT6D1 or MGAT4D or B3GNT9 or ALG1L2
   Evidence: PMID 11172001, 11172001, 11172001
   KEGG R03354; MetaNetX MNXR103718 Closed in the default model.

17. N-Acylsphingosine Galactosyltransferase (MAR03248), EC 2.4.1.47
   UDP-galactose + ceramide pool => H+ + UDP + D-galactosyl-N-acylsphingosine  (extracellular)
   Evidence: PMID 423891, 9125199
   MetaNetX MNXR103717 Closed in the default model.

18. N-Acylsphingosine Galactosyltransferase (MAR03249), EC 2.4.1.47
   UDP-galactose + ceramide pool => H+ + UDP + D-galactosyl-N-acylsphingosine  (nucleus)
   Evidence: PMID 423891, 9125199
   MetaNetX MNXR103717 Closed in the default model.

19. MAR00790, EC 3.1.6.8
   H2O + sulfatide => D-galactosyl-N-acylsphingosine + H+ + sulfate  (lysosome)
   Genes: ARSD or ARSA or ARSL
   KEGG R04856; MetaNetX MNXR109169 Closed in the default model.

20. MAR00792, EC 2.8.2.11
   D-galactosyl-N-acylsphingosine + PAPS => H+ + PAP + sulfatide  (lysosome)
   Genes: GAL3ST1
   KEGG R04017; MetaNetX MNXR108594 Closed in the default model.

21. MAR00793, EC 3.2.1.46
   D-galactosyl-N-acylsphingosine + H2O => ceramide pool + glucose  (lysosome)
   Genes: GALC
   MetaNetX MNXR124677

Genes: GBA1, SAPCD1, ARSD, ARSA, ARSL, GAL3ST1, GALC, STS, SMPD3, SMPD2, SMPD4, SMPD1, ENPP7, HEXB, HEXD, HEXA, NEU2, NEU3, NEU4, NEU1, LCT, GLB1L, GLB1, TMPPE, GM2A, UGT8, GLT8D1, B4GALT7, PIGV, PIGB, POMGNT1, B4GALT1, UGGT2, GALNTL5, GALNT7, B4GALT2, A4GNT, B4GALT6, PIGZ, GLT8D2, B4GALT4, GCNT7, STT3A, UGGT1, B4GALNT3, PIGM, OGT, GBGT1, B3GNT7, B4GALT5, B4GALT3, B3GALT2, B3GALNT2, POGLUT1, STT3B, B4GALNT2, MGAT5B, B3GNT2, B3GALT1, FUT9, POFUT3, QTGAL, B3GNT4, B3GNT5, B3GNT8, B3GNT3, FUT7, B4GALNT4, B3GALT5, B3GLCT, ALG1L1P, FUT4, POFUT4, B3GNT6, GLT6D1, MGAT4D, B3GNT9, ALG1L2